Pathway: Nitrogen cycle - Bacteroides xylanisolvens
KEGG pathway bxy01310
Organism: Bacteroides xylanisolvens (Prokaryotes > Bacteria > Bacteroidota > Bacteroides)
Projected from a reference pathway through KEGG orthologs, so not all of it need apply to this organism.
Class: Pathway map

[Reactions]
* Nitrite => Ammonia. Ammonia + 2 H2O + 6 Ferricytochrome c <=> Nitrite + 6 Ferrocytochrome c + 6 H+ (R05712, EC 1.7.2.2). Catalysed by nitrite reductase (cytochrome c-552): respiratory (BXY_43910), respiratory (BXY_44300); cytochrome c nitrite reductase small subunit: BXY_43920.
